SELENOAMINO ACID METABOLISM in an organism or community that the file does not name
Subsystem of reduced_model_S33 (LewisLabUCSD/iCHO3K), a genome-scale metabolic model of an organism or community that the file does not name. It holds 4 reactions and 3 genes.

1. GapFill-R03599
   ferrocytochrome c [mitochondrion] + selenocysteine [cytosol] ⇌ l-alanine [cytosol] + ferricytochrome c [mitochondrion] + selenide [cytosol]

2. GapFill-R03595
   atp c10h12n5o13p3 + h2o + selenide ⇌ amp c10h12n5o7p + phosphate + selenophosphate  (cytosol)
   Genes: Sephs2 or Sephs1

3. Selenophosphate synthase (SELNPS), EC 2.7.9.3
   atp c10h12n5o13p3 + h2o + selenide → amp c10h12n5o7p + 2 H+ + phosphate + selenophosphate  (cytosol)
   Genes: Sephs2 or Sephs1

4. selenocysteine lyase (SELCYSLY2)
   pyridoxine 5'-phosphate + selenocysteine → H+ + l-alanine + pyridoxal 5'-phosphate + selenide  (cytosol)
   Genes: Scly